Selenocompound metabolism - Roseburia intestinalis M50/1
KEGG pathway rim00450
Organism: Roseburia intestinalis M50/1 (Prokaryotes > Bacteria > Clostridia > Roseburia)
Projected from a reference pathway through KEGG orthologs, so not all of it need apply to this organism.
Class: Metabolism > Metabolism of other amino acids

[Reactions]
- Hydrogen selenide => Selenophosphoric acid. ATP + Hydrogen selenide + H2O <=> AMP + Selenophosphoric acid + Orthophosphate (R03595, EC 2.7.9.3). Catalysed by selenide, water dikinase: ROI_02500.
- Selenate => Adenylyl selenate. ATP + Selenate <=> Diphosphate + Adenylyl selenate (R04929, EC 2.7.7.4). Catalysed by sulfate adenylyltransferase subunit 1: ROI_16010; sulfate adenylyltransferase subunit 2: ROI_16000.
- L-Selenocysteine => L-Selenocystathionine. O-Phosphorylhomoserine + L-Selenocysteine <=> L-Selenocystathionine + Orthophosphate (R04944, EC 2.5.1.48). Catalysed by cystathionine gamma-synthase: ROI_19210.
- L-Selenocystathionine => Selenohomocysteine. L-Selenocystathionine + H2O <=> Selenohomocysteine + Ammonia + Pyruvate (R04941, EC 4.4.1.13). Catalysed by cysteine-S-conjugate beta-lyase: ROI_24840.
- Selenohomocysteine => L-Selenomethionine. Selenohomocysteine + 5-Methyltetrahydropteroyltri-L-glutamate <=> L-Selenomethionine + Tetrahydropteroyltri-L-glutamate (R09365, EC 2.1.1.13). Catalysed by 5-methyltetrahydrofolate--homocysteine methyltransferase: ROI_10180.
- L-Selenomethionine => Selenomethionyl-tRNA(Met). ATP + L-Selenomethionine + tRNA(Met) <=> AMP + Diphosphate + Selenomethionyl-tRNA(Met) (R04773, EC 6.1.1.10). Catalysed by methionyl-tRNA synthetase: ROI_40610.
- L-Selenocysteine => L-Selenocystathionine. O-Succinyl-L-homoserine + L-Selenocysteine <=> L-Selenocystathionine + Succinate (R04946, EC 2.5.1.48). Catalysed by cystathionine gamma-synthase: ROI_19210.
- Selenite => Hydrogen selenide. Hydrogen selenide + 3 NADP+ + 3 H2O <=> Selenite + 3 NADPH + 5 H+ (R03596, EC 1.8.1.9). Catalysed by thioredoxin reductase (NADPH): ROI_03410.
- Methylselenic acid => Methaneselenol. 2 NADPH + 2 H+ + Methylselenic acid <=> 2 NADP+ + 2 H2O + Methaneselenol (R09372, EC 1.8.1.9). Catalysed by thioredoxin reductase (NADPH): ROI_03410.
